Organism: Mus musculus
Category: Metabolic
Propagated by homology from PW041689

Summary:
A triglyceride (TG, triacylglycerol, TAG, or triacylglyceride) is an ester derived from glycerol and three fatty acids. Triglycerides are the main constituents of body fat in humans and other animals, as well as vegetable fat. They are also present in the blood to enable the bidirectional transference of adipose fat and blood glucose from the liver, and are a major component of human skin oils (Wikipedia). De novo biosynthesis of triglycerides is also known as the phosphatidic acid pathway, and it is mainly associated with the liver and adipose tissue. All membrane-localized enzymes are coloured dark green in the image. First, dihydroxyacetone phosphate (or glycerone phosphate) from glycolysis is used by the cytosolic enzyme glycerol-3-phosphate dehydrogenase [NAD(+)] to synthesize sn-glycerol 3-phosphate. Second, the mitochondrial outer membrane enzyme glycerol-3-phosphate acyltransferase esterifies an acyl-group to the sn-1 position of sn-glycerol 3-phosphate to form 1-acyl-sn-glycerol 3-phosphate (lysophosphatidic acid or LPA). The next three steps are localized to the endoplasmic reticulum membrane. The enzyme 1-acyl-sn-glycerol-3-phosphate acyltransferase converts LPA into phosphatidic acid (1,2-diacyl-sn-glycerol 3-phosphate) by esterifying an acyl-group to the sn-2 position of the glycerol backbone. Next, magnesium-dependent phosphatidate phosphatase catalyzes the conversion of phosphatidic acid into diacylglycerol. Last, the enzyme diacylglycerol O-acyltransferase synthesizes triacylglycerol from diacylglycerol and a fatty acyl-CoA.

Proteins:
Diacylglycerol O-acyltransferase 1 (Dgat1, Q9Z2A7); Glycerol-3-phosphate acyltransferase 1, mitochondrial (Gpam, Q61586); Phosphatidate phosphatase LPIN1 (Lpin1, Q91ZP3); 1-acyl-sn-glycerol-3-phosphate acyltransferase beta (Agpat2, Q8K3K7); Glycerol-3-phosphate dehydrogenase [NAD(+)], cytoplasmic (Gpd1, P13707)

Metabolites:
Coenzyme A; DG(i-21:0/13:0/0:0); Dihydroxyacetone phosphate; Glycerol 3-phosphate; Hydrogen Ion; Isoheneicosanoyl-CoA; Isotridecanoyl-CoA; LPA(i-21:0/0:0); NAD; NADH; PA(i-21:0/13:0); Phosphate; TG(i-21:0/13:0/i-13:0); Tridecanoyl-CoA; Water

Reactions:
1. NADH + Dihydroxyacetone phosphate + Hydrogen Ion => NAD + Glycerol 3-phosphate; catalyst: Glycerol-3-phosphate dehydrogenase [NAD(+)], cytoplasmic (Gpd1)
2. Isoheneicosanoyl-CoA + Glycerol 3-phosphate => Coenzyme A + LPA(i-21:0/0:0); catalyst: Glycerol-3-phosphate acyltransferase 1, mitochondrial (Gpam)
3. Transport: LPA(i-21:0/0:0) [Mitochondrial Outer Membrane] => LPA(i-21:0/0:0) [Endoplasmic Reticulum Membrane]
4. LPA(i-21:0/0:0) + Tridecanoyl-CoA => Coenzyme A + PA(i-21:0/13:0); catalyst: 1-acyl-sn-glycerol-3-phosphate acyltransferase beta (Agpat2)
5. Water + PA(i-21:0/13:0) => DG(i-21:0/13:0/0:0) + Phosphate; catalyst: Phosphatidate phosphatase LPIN1 (Lpin1)
6. DG(i-21:0/13:0/0:0) + Isotridecanoyl-CoA => Coenzyme A + TG(i-21:0/13:0/i-13:0); catalyst: Diacylglycerol O-acyltransferase 1 (Dgat1)

Linked pathways:
Glycolysis via Dihydroxyacetone phosphate

References:
PMID 8944226

Pathway: De Novo Triacylglycerol Biosynthesis TG(i-21:0/13:0/i-13:0) (SMP0103993, PW105033)